1314884.3 (emmamglass/ProbioticsAndWomensHealth): Ubiquinone and other terpenoid-quinone biosynthesis
Organism: Lactobacillus acidophilus La-14
3 reactions and 5 genes.
The model file names no subsystems; reactions are grouped by the subsystem or pathway that their identifiers have in BiGG, VMH, KEGG or MetaCyc, so a group may be only a fragment of its pathway.
Gene identifiers with a prefix, such as lac:LBA1001, appear to be sequence matches in KEGG and can belong to other species.

reaction | equation | compartment | EC | gene rule | PMID
rxn11156_c: Nadh:Menaquinone Oxidoreductase | mql7 + NADH + H+ ⇌ Menaquinol + NAD | cytosol | 1.6.5.2 | lac:LBA1001 or aer:AERYTH_14765 or lgl:AO203_08005 | -
rxn37937_c: Tyrosine Transaminase | L-Tyrosine + 2-Oxoglutarate ⇌ p-hydroxyphenylpyruvate + L-Glutamate | cytosol | 2.6.1.1, 2.6.1.5, 2.6.1.57 | mdv:C5Q96_00430 | -
rxn04673_c: rxn04673 | 1-4-Dihydroxy-2-naphthoate + Phytyl diphosphate → Demethylphylloquinone + CO2 + PPi + 2 H+ | cytosol | 2.5.1.- | lke:WANG_0161 | -